Nicotinate and nicotinamide metabolism in Sphingomonas taxi
Subsystem of 1549858.0 (lanl/friendlyNets), a genome-scale metabolic model of Sphingomonas taxi. It holds 14 reactions and 16 genes.
The model file names no subsystems; reactions are grouped by the subsystem or pathway that their identifiers have in BiGG, VMH, KEGG or MetaCyc, so a group may be only a fragment of its pathway.

1. Nicotinamide amidohydrolase (rxn00938_c0), EC 3.5.1.19, 3.5.1.4
   Nicotinamide + H2O -> Niacin + NH3  (cytosol)
   Genes: AIT06018.1 or AIT07821.1

2. nicotinic acid mononucleotide pyrophosphorylase (rxn08981_c0), EC 2.4.2.11, 6.3.4.21
   H2O + ATP + PRPP + Niacin -> ADP + Phosphate + PPi + H+ + Nicotinate ribonucleotide  (cytosol)
   Genes: AIT06302.1

3. Nicotinate D-ribonucleotide phosphohydrolase (rxn02400_c0), EC 3.1.3.5
   Nicotinate ribonucleotide + H2O -> Nicotinate D-ribonucleoside + Phosphate  (cytosol)
   Genes: AIT07189.1 or AIT05597.1

4. Nicotinamide-D-ribonucleotide amidohydrolase (rxn01669_c0), EC 3.5.1.42
   H2O + Nicotinamide ribonucleotide <-> NH3 + Nicotinate ribonucleotide  (cytosol)
   Genes: AIT05540.1

5. ATP:nicotinamide-nucleotide adenylyltransferase (rxn02155_c0), EC 2.7.7.1, 2.7.7.18
   ATP + Nicotinate ribonucleotide <-> Deamido-NAD + PPi  (cytosol)
   Genes: AIT07474.1

6. deamido-NAD+:ammonia ligase (AMP-forming) (rxn00138_c0), EC 6.3.1.5, 6.3.5.1
   ATP + NH3 + Deamido-NAD -> NAD + PPi + AMP + 2 H+  (cytosol)
   Genes: AIT06127.1

7. Nicotinate D-ribonucleotide:diphosphate phosphoribosyltransferase (rxn01265_c0), EC 2.4.2.11
   PPi + Nicotinate ribonucleotide <-> PRPP + Niacin  (cytosol)
   Genes: AIT06302.1

8. Nicotinate-nucleotide:pyrophosphate phosphoribosyltransferase (carboxylating) (rxn02402_c0), EC 2.4.2.19
   H+ + PRPP + Quinolinate -> CO2 + PPi + Nicotinate ribonucleotide  (cytosol)
   Genes: AIT06735.1

9. NAD+ phosphohydrolase (rxn00076_c0), EC 3.6.1.22, 3.6.1.9
   H2O + NAD -> AMP + 2 H+ + Nicotinamide ribonucleotide  (cytosol)
   Genes: AIT07493.1

10. ATP:nicotinamide-nucleotide adenylyltransferase (rxn00105_c0), EC 2.7.7.1, 2.7.7.18
   ATP + Nicotinamide ribonucleotide -> NAD + PPi  (cytosol)
   Genes: AIT07474.1

11. NADPH:NAD+ oxidoreductase (B-specific) (rxn00083_c0), EC 1.6.1.1, 1.6.1.2, 1.6.1.3
   NAD + NADPH <-> NADH + NADP  (cytosol)
   Genes: AIT08241.1 or AIT07147.1 or AIT07149.1

12. ATP:NAD+ 2'-phosphotransferase (rxn00077_c0), EC 2.7.1.23
   ATP + NAD -> NADP + ADP + H+  (cytosol)
   Genes: AIT05160.1

13. L-aspartate:oxygen oxidoreductase (rxn00338_c0), EC 1.4.3.16
   O2 + L-Aspartate -> H2O2 + H+ + Iminoaspartate  (cytosol)
   Genes: AIT07241.1

14. glycerone phosphate:iminosuccinate alkyltransferase (cyclizing) (rxn02988_c0), EC 2.5.1.72
   Iminoaspartate + Glycerone-phosphate -> Quinolinate + 2 H2O + Phosphate  (cytosol)
   Genes: AIT06736.1